# Inositol phosphate metabolism - Dysgonomonas sp. HDW5B
KEGG pathway dyh00562
Organism: Dysgonomonas sp. HDW5B (Prokaryotes > Bacteria > Bacteroidota > Dysgonomonas)
Genes are placed on KEGG's reference pathway by orthology. The organism may not use every step.
Only part of this genome's gene assignments is listed here.
Class: Metabolism > Carbohydrate metabolism

Reactions
* Glycerone phosphate => D-Glyceraldehyde 3-phosphate. D-Glyceraldehyde 3-phosphate <=> Glycerone phosphate (R01015, EC 5.3.1.1). Catalysed by triosephosphate isomerase (TIM): G7051_06605.
* D-Glucose 6-phosphate <=> 1D-myo-Inositol 3-phosphate (R07324, EC 5.5.1.4). Catalysed by myo-inositol-1-phosphate synthase: G7051_02895.
